Glycine, serine and threonine metabolism in Geobacillus thermodenitrificans NG80-2
Subsystem of KBase model GCF_000015745.1, a genome-scale metabolic model of Geobacillus thermodenitrificans NG80-2. It holds 21 reactions and 27 genes.
The model file names no subsystems; reactions are grouped by the subsystem or pathway that their identifiers have in BiGG, VMH, KEGG or MetaCyc, so a group may be only a fragment of its pathway.

reaction | equation | compartment | EC | gene rule | PMID
ATP:L-aspartate 4-phosphotransferase | ATP + L-Aspartate <-> ADP + 4-Phospho-L-aspartate | cytosol | 2.7.2.4 | GTNG_RS16010 and GTNG_RS06065 | -
L-Aspartate-4-semialdehyde:NADP+ oxidoreductase (phosphorylating) | NADPH + H+ + 4-Phospho-L-aspartate -> NADP + Phosphate + L-Aspartate4-semialdehyde | cytosol | 1.2.1.11 | GTNG_RS06060 | -
L-Homoserine:NAD+ oxidoreductase | NAD + L-Homoserine <-> NADH + H+ + L-Aspartate4-semialdehyde | cytosol | 1.1.1.3 | GTNG_RS15045 and GTNG_RS11760 | -
L-Homoserine:NADP+ oxidoreductase | NADP + L-Homoserine <-> NADPH + H+ + L-Aspartate4-semialdehyde | cytosol | 1.1.1.3 | GTNG_RS15045 and GTNG_RS11760 | -
ATP:(R)-glycerate 3-phosphotransferase | ATP + Glycerate <-> ADP + H+ + 3-Phosphoglycerate | cytosol | 2.7.1.31 | GTNG_RS17395 | -
3-Phospho-D-glycerate:NAD+ 2-oxidoreductase | NAD + 3-Phosphoglycerate <-> NADH + H+ + 3-Phosphonooxypyruvate | cytosol | 1.1.1.95 | GTNG_RS02085 and GTNG_RS11350 | -
3-Phosphoserine:2-oxoglutarate aminotransferase | 2-Oxoglutarate + phosphoserine <-> L-Glutamate + 3-Phosphonooxypyruvate | cytosol | 2.6.1.52 | GTNG_RS03190 | -
glycine:oxygen oxidoreductase (deaminating) | H2O + O2 + Glycine -> NH3 + H2O2 + Glyoxalate | cytosol | 1.4.3.19, 1.4.3.2, 1.4.3.3 | GTNG_RS03070 and GTNG_RS16520 | -
D-Glycerate:NADP+ 2-oxidoreductase | NADP + Glycerate <-> NADPH + H+ + Hydroxypyruvate | cytosol | 1.1.1.79, 1.1.1.81 | GTNG_RS15050 | -
D-Glycerate:NAD+ 2-oxidoreductase | NAD + Glycerate <-> NADH + H+ + Hydroxypyruvate | cytosol | 1.1.1.26, 1.1.1.29, 1.1.1.81 | GTNG_RS15050 | -
ATP:L-homoserine O-phosphotransferase | ATP + L-Homoserine <-> ADP + H+ + O-Phospho-L-homoserine | cytosol | 2.7.1.39 | GTNG_RS15035 | -
O-phospho-L-homoserine phosphate-lyase (adding water;L-threonine-forming) | H2O + O-Phospho-L-homoserine -> Phosphate + L-Threonine | cytosol | 4.2.3.1, 4.2.99.2 | GTNG_RS15040 and GTNG_RS08705 | -
L-threonine ammonia-lyase (2-oxobutanoate-forming) | L-Threonine -> NH3 + 2-Oxobutyrate | cytosol | 4.3.1.19 | GTNG_RS11795 and GTNG_RS07580 | -
L-cystathionine cysteine-lyase (deaminating; 2-oxobutanoate-forming) | H2O + Cystathionine -> NH3 + L-Cysteine + 2-Oxobutyrate | cytosol | 4.4.1.1 | GTNG_RS12760 | -
D-serine ammonia-lyase | D-Serine -> NH3 + Pyruvate | cytosol | 4.3.1.18 | GTNG_RS09575 | -
L-serine ammonia-lyase | L-Serine -> NH3 + Pyruvate | cytosol | 4.2.1.13, 4.3.1.17, 4.3.1.19 | GTNG_RS05605 and GTNG_RS05610 | -
dihydrolipoylprotein:NAD+ oxidoreductase | NAD + Dihydrolipolprotein <-> NADH + H+ + Lipoylprotein | cytosol | 1.8.1.4 | GTNG_RS15250 or (GTNG_RS12215 and GTNG_RS15250) | -
glycine:lipoylprotein oxidoreductase (decarboxylating and acceptor-aminomethylating) | Glycine + H+ + Lipoylprotein -> CO2 + S-Aminomethyldihydrolipoylprotein | cytosol | 1.4.4.2 | GTNG_RS12215 | -
S-aminomethyldihydrolipoylprotein:(6S)-tetrahydrofolate aminomethyltransferase (ammonia-forming) | Tetrahydrofolate + S-Aminomethyldihydrolipoylprotein -> NH3 + 5-10-Methylenetetrahydrofolate + Dihydrolipolprotein | cytosol | 2.1.2.10 | GTNG_RS12220 and GTNG_RS15250 | -
5,10-Methylenetetrahydrofolate:glycine hydroxymethyltransferase | H2O + Glycine + 5-10-Methylenetetrahydrofolate <-> L-Serine + Tetrahydrofolate | cytosol | 2.1.2.1 | GTNG_RS16970 | -
L-serine hydro-lyase [adding 1-C-(indol-3-yl)glycerol 3-phosphate; L-tryptophan and glyceraldehyde-3-phosphate-forming] | L-Serine + Indoleglycerol phosphate -> H2O + L-Tryptophan + Glyceraldehyde3-phosphate | cytosol | 4.2.1.20 | GTNG_RS11090 and GTNG_RS11095 | -